Pathway: Nucleotide metabolism - Corynebacterium afermentans subsp. lipophilum
KEGG pathway cafe01232
Organism: Corynebacterium afermentans subsp. lipophilum (Prokaryotes > Bacteria > Actinomycetota > Corynebacterium)
Projected from a reference pathway through KEGG orthologs, so not all of it need apply to this organism.
Class: Pathway map

## Deoxyribonucleotide biosynthesis, ADP/GDP/CDP/UDP => dATP/dGTP/dCTP/dUTP (module M00053, complete in this genome)
1) ADP => dADP. dADP + Thioredoxin disulfide + H2O <=> Thioredoxin + ADP (R02017, EC 1.17.4.1). Catalysed by ribonucleoside-diphosphate reductase alpha chain: nrdE2 (CAFEL_08875); ribonucleoside-diphosphate reductase beta chain: nrdF2 (CAFEL_08865).
2) dADP <=> dATP. ATP + dADP <=> ADP + dATP (R01137, EC 2.7.4.6). Catalysed by nucleoside-diphosphate kinase: ndk (CAFEL_08480).
3) New starting compound: GDP => dGDP. dGDP + Thioredoxin disulfide + H2O <=> GDP + Thioredoxin (R02019, EC 1.17.4.1). Catalysed by ribonucleoside-diphosphate reductase alpha chain: nrdE2; ribonucleoside-diphosphate reductase beta chain: nrdF2.
4) dGDP <=> dGTP. ATP + dGDP <=> ADP + dGTP (R01857, EC 2.7.4.6). Catalysed by nucleoside-diphosphate kinase: ndk.
5) New starting compound: CDP => dCDP. dCDP + Thioredoxin disulfide + H2O <=> Thioredoxin + CDP (R02024, EC 1.17.4.1). Catalysed by ribonucleoside-diphosphate reductase alpha chain: nrdE2; ribonucleoside-diphosphate reductase beta chain: nrdF2.
6) dCDP <=> dCTP. ATP + dCDP <=> ADP + dCTP (R02326, EC 2.7.4.6). Catalysed by nucleoside-diphosphate kinase: ndk.
7) New starting compound: UDP <=> dUDP. dUDP + Thioredoxin disulfide + H2O <=> Thioredoxin + UDP (R02018, EC 1.17.4.1). Catalysed by ribonucleoside-diphosphate reductase alpha chain: nrdE2; ribonucleoside-diphosphate reductase beta chain: nrdF2.
8) dUDP <=> dUTP. ATP + dUDP <=> ADP + dUTP (R02331, EC 2.7.4.6). Catalysed by nucleoside-diphosphate kinase: ndk.

## Pyrimidine deoxyribonucleotide biosynthesis, UDP => dTTP (module M00938, complete in this genome)
1) UDP <=> dUDP. Reaction R02018 (nrdE2, nrdF2), as in step 7 of module M00053.
2) dUDP <=> dUTP. Reaction R02331 (ndk), as in step 8 of module M00053.
3) dUTP => dUMP. dUTP + H2O <=> dUMP + Diphosphate (R02100, EC 3.6.1.23). Catalysed by dUTP diphosphatase: dut (CAFEL_06425).
4) dUMP => dTMP. dUMP + 5,10-Methylenetetrahydrofolate <=> Dihydrofolate + dTMP (R02101, EC 2.1.1.45). Catalysed by thymidylate synthase: thyA (CAFEL_03190). Alternatively: 5,10-Methylenetetrahydrofolate + dUMP + NADPH + H+ <=> Tetrahydrofolate + dTMP + NADP+ (R06613, EC 2.1.1.148). Catalysed by thymidylate synthase (FAD): thyX (CAFEL_06740).
5) dTMP => dTDP. ATP + dTMP <=> ADP + dTDP (R02094, EC 2.7.4.9). Catalysed by dTMP kinase: tmk (CAFEL_02530).
6) dTDP <=> dTTP. ATP + dTDP <=> ADP + dTTP (R02093, EC 2.7.4.6). Catalysed by nucleoside-diphosphate kinase: ndk.

## Guanine ribonucleotide biosynthesis, IMP => GDP,GTP (module M00050, complete in this genome)
1) IMP => Xanthosine 5'-phosphate. IMP + NAD+ + H2O <=> Xanthosine 5'-phosphate + NADH + H+ (R01130, EC 1.1.1.205). Catalysed by IMP dehydrogenase: guaB (CAFEL_02050), CAFEL_02055.
2) Xanthosine 5'-phosphate => GMP. ATP + Xanthosine 5'-phosphate + Ammonia <=> AMP + Diphosphate + GMP (R01230, EC 6.3.5.2). Catalysed by GMP synthase (glutamine-hydrolysing): guaA1 (CAFEL_02065), guaA2 (CAFEL_05815). Alternatively: ATP + Xanthosine 5'-phosphate + L-Glutamine + H2O <=> AMP + Diphosphate + GMP + L-Glutamate (R01231, EC 6.3.5.2). Catalysed by GMP synthase (glutamine-hydrolysing): guaA1, guaA2.
3) GMP <=> GDP. ATP + GMP <=> ADP + GDP (R00332, EC 2.7.4.8). Catalysed by guanylate kinase: gmk (CAFEL_06075).
4) GDP <=> GTP. ATP + GDP <=> ADP + GTP (R00330, EC 2.7.4.6). Catalysed by nucleoside-diphosphate kinase: ndk.

## Adenine ribonucleotide biosynthesis, IMP => ADP,ATP (module M00049, complete in this genome)
1) IMP => N6-(1,2-Dicarboxyethyl)-AMP. GTP + IMP + L-Aspartate <=> GDP + Orthophosphate + N6-(1,2-Dicarboxyethyl)-AMP (R01135, EC 6.3.4.4). Catalysed by adenylosuccinate synthase: purA (CAFEL_09710).
2) N6-(1,2-Dicarboxyethyl)-AMP => AMP. N6-(1,2-Dicarboxyethyl)-AMP <=> Fumarate + AMP (R01083, EC 4.3.2.2). Catalysed by adenylosuccinate lyase: purB (CAFEL_09215).
3) AMP <=> ADP. ATP + AMP <=> 2 ADP (R00127, EC 2.7.4.3). Catalysed by adenylate kinase: adk (CAFEL_01845).
4) ADP <=> ATP. ATP + NDP <=> ADP + Nucleoside triphosphate (R00331, EC 2.7.4.6). Catalysed by nucleoside-diphosphate kinase: ndk.

## Adenine ribonucleotide degradation, AMP => Urate (module M00958, partly present)
1) AMP => IMP. Reaction R00181. No gene is listed for this step.
2) IMP => Inosine. IMP + H2O <=> Inosine + Orthophosphate (R01126, EC 3.1.3.5). Catalysed by 5'-nucleotidase: yhcR1 (CAFEL_04040), yhcR2 (CAFEL_06240); 5'-nucleotidase: nagD (CAFEL_07810).
3) From the substrate of step 1: AMP => Adenosine. AMP + H2O <=> Adenosine + Orthophosphate (R00183, EC 3.1.3.5). Catalysed by 5'-nucleotidase: yhcR1, yhcR2; 5'-nucleotidase: nagD.
4) Adenosine => Inosine. Adenosine + H2O <=> Inosine + Ammonia (R01560, EC 3.5.4.4). Catalysed by purine-nucleoside/S-methyl-5'-thioadenosine phosphorylase / adenosine deaminase: yfiH (CAFEL_07390).
5) Inosine <=> Hypoxanthine. Inosine + Orthophosphate <=> Hypoxanthine + alpha-D-Ribose 1-phosphate (R01863, EC 2.4.2.1). Catalysed by purine-nucleoside/S-methyl-5'-thioadenosine phosphorylase / adenosine deaminase: yfiH.
6) Hypoxanthine => Xanthine. Reaction R01768 or R01769. No gene is listed for this step.
7) Xanthine => Urate. Reaction R02103 or R02107. No gene is listed for this step.

## Pyrimidine ribonucleotide biosynthesis, UMP => UDP/UTP,CDP/CTP (module M00052, partly present)
1) UMP <=> UDP. ATP + UMP <=> ADP + UDP (R00158, EC 2.7.4.22). Catalysed by uridylate kinase: pyrH (CAFEL_06990).
2) UDP <=> UTP. ATP + UDP <=> ADP + UTP (R00156, EC 2.7.4.6). Catalysed by nucleoside-diphosphate kinase: ndk.
3) UTP => CTP. Reaction R00571 or R00573. No gene is listed for this step.
4) CTP <=> CDP. ATP + CDP <=> ADP + CTP (R00570, EC 2.7.4.6). Catalysed by nucleoside-diphosphate kinase: ndk.

## Guanine ribonucleotide degradation, GMP => Urate (module M00959, partly present)
1) GMP => Guanosine. GMP + H2O <=> Guanosine + Orthophosphate (R01227, EC 3.1.3.5). Catalysed by 5'-nucleotidase: yhcR1, yhcR2; 5'-nucleotidase: nagD.
2) Guanosine <=> Guanine. Guanosine + Orthophosphate <=> Guanine + alpha-D-Ribose 1-phosphate (R02147, EC 2.4.2.1). Catalysed by purine-nucleoside/S-methyl-5'-thioadenosine phosphorylase / adenosine deaminase: yfiH.
3) Guanine => Xanthine. Reaction R01676. No gene is listed for this step.
4) Xanthine => Urate. Reaction R02103 or R02107. No gene is listed for this step.

## Further reactions
  AMP => Adenine. AMP + H2O <=> Adenine + D-Ribose 5-phosphate (R00182, EC 3.2.2.4). Catalysed by AMP nucleosidase: amn (CAFEL_00290).
  Adenine <=> AMP. AMP + Diphosphate <=> Adenine + 5-Phospho-alpha-D-ribose 1-diphosphate (R00190, EC 2.4.2.7). Catalysed by adenine phosphoribosyltransferase: apt (CAFEL_06250).
  Hypoxanthine => IMP. IMP + Diphosphate <=> Hypoxanthine + 5-Phospho-alpha-D-ribose 1-diphosphate (R01132, EC 2.4.2.8). Catalysed by hypoxanthine phosphoribosyltransferase: hpt (CAFEL_09435).
  dGTP => Deoxyguanosine. dGTP + H2O <=> Deoxyguanosine + Triphosphate (R01856, EC 3.1.5.1). Catalysed by dGTPase: dgt (CAFEL_08120).
  dGMP => Deoxyguanosine. dGMP + H2O <=> Deoxyguanosine + Orthophosphate (R01968, EC 3.1.3.5). Catalysed by 5'-nucleotidase: yhcR1, yhcR2; 5'-nucleotidase: nagD.
  Guanine => GMP. GMP + Diphosphate <=> Guanine + 5-Phospho-alpha-D-ribose 1-diphosphate (R01229, EC 2.4.2.8). Catalysed by hypoxanthine phosphoribosyltransferase: hpt.
  dGMP <=> dGDP. ATP + dGMP <=> ADP + dGDP (R02090, EC 2.7.4.8). Catalysed by guanylate kinase: gmk.
  Uracil => UMP. UMP + Diphosphate <=> Uracil + 5-Phospho-alpha-D-ribose 1-diphosphate (R00966, EC 2.4.2.9). Catalysed by uracil phosphoribosyltransferase: upp (CAFEL_02320); pyrimidine operon attenuation protein / uracil phosphoribosyltransferase: pyrR (CAFEL_06110).
  UMP => Uridine. UMP + H2O <=> Uridine + Orthophosphate (R00963, EC 3.1.3.5). Catalysed by 5'-nucleotidase: yhcR1, yhcR2; 5'-nucleotidase: nagD.
  Uridine => Uracil. Uridine + H2O <=> Uracil + D-Ribose (R01080, EC 3.2.2.3). Catalysed by inosine/uridine nucleosidase: rihB (CAFEL_07850).
  CMP => Cytidine. CMP + H2O <=> Cytidine + Orthophosphate (R00511, EC 3.1.3.5). Catalysed by 5'-nucleotidase: yhcR1, yhcR2; 5'-nucleotidase: nagD.
  CMP <=> CDP. ATP + CMP <=> ADP + CDP (R00512, EC 2.7.4.25). Catalysed by CMP/dCMP kinase: cmk (CAFEL_05400).
  dUMP => dUDP. ATP + dUMP <=> ADP + dUDP (R02098, EC 2.7.4.9). Catalysed by dTMP kinase: tmk.
  dUMP => Deoxyuridine. dUMP + H2O <=> Deoxyuridine + Orthophosphate (R02102, EC 3.1.3.5). Catalysed by 5'-nucleotidase: yhcR1, yhcR2; 5'-nucleotidase: nagD.
  dCMP => Deoxycytidine. dCMP + H2O <=> Deoxycytidine + Orthophosphate (R01664, EC 3.1.3.5). Catalysed by 5'-nucleotidase: yhcR1, yhcR2; 5'-nucleotidase: nagD.
  dCMP <=> dCDP. ATP + dCMP <=> ADP + dCDP (R01665, EC 2.7.4.25). Catalysed by CMP/dCMP kinase: cmk.
  dCTP => dUTP. dCTP + H2O <=> dUTP + Ammonia (R02325, EC 3.5.4.13). Catalysed by dCTP deaminase: dcd (CAFEL_10005).
  dTMP => Thymidine. dTMP + H2O <=> Thymidine + Orthophosphate (R01569, EC 3.1.3.5). Catalysed by 5'-nucleotidase: yhcR1, yhcR2; 5'-nucleotidase: nagD.
  dTTP => dTMP. dTTP + H2O <=> dTMP + Diphosphate (R11323, EC 3.6.1.-). Catalysed by nucleoside triphosphate pyrophosphatase: yceF (CAFEL_02405).
  Inosine => Hypoxanthine. Inosine + H2O <=> Hypoxanthine + D-Ribose (R01770, EC 3.2.2.1, 3.2.2.2). Catalysed by purine nucleosidase: rihA1 (CAFEL_04380); inosine/uridine nucleosidase: rihB.
  Adenosine => Adenine. Adenosine + H2O <=> Adenine + D-Ribose (R01245, EC 3.2.2.1). Catalysed by purine nucleosidase: rihA1.
  Adenosine <=> Adenine. Adenosine + Orthophosphate <=> Adenine + alpha-D-Ribose 1-phosphate (R01561, EC 2.4.2.1). Catalysed by purine-nucleoside/S-methyl-5'-thioadenosine phosphorylase / adenosine deaminase: yfiH.
  Xanthine => Xanthosine 5'-phosphate. Xanthosine 5'-phosphate + Diphosphate <=> Xanthine + 5-Phospho-alpha-D-ribose 1-diphosphate (R02142, EC 2.4.2.8). Catalysed by hypoxanthine phosphoribosyltransferase: hpt.
  Xanthosine 5'-phosphate => Xanthosine. Xanthosine 5'-phosphate + H2O <=> Xanthosine + Orthophosphate (R02719, EC 3.1.3.5). Catalysed by 5'-nucleotidase: yhcR1, yhcR2; 5'-nucleotidase: nagD.
  Xanthosine => Xanthine. Xanthosine + H2O <=> Xanthine + D-Ribose (R02143, EC 3.2.2.1). Catalysed by purine nucleosidase: rihA1.
  UTP => UMP. UTP + H2O <=> UMP + Diphosphate (R00662, EC 3.6.1.-). Catalysed by nucleoside triphosphate pyrophosphatase: yceF.
  CTP => CMP. CTP + H2O <=> CMP + Diphosphate (R00515, EC 3.6.1.-). Catalysed by nucleoside triphosphate pyrophosphatase: yceF.
  Guanosine => Guanine. Guanosine + H2O <=> Guanine + D-Ribose (R01677, EC 3.2.2.1). Catalysed by purine nucleosidase: rihA1.
  XTP => Xanthosine 5'-phosphate. XTP + H2O <=> Xanthosine 5'-phosphate + Diphosphate (R02720, EC 3.6.1.66). Catalysed by XTP/dITP diphosphohydrolase: CAFEL_08810.
  dIDP <=> dITP. ATP + dIDP <=> ADP + dITP (R03530, EC 2.7.4.6). Catalysed by nucleoside-diphosphate kinase: ndk.
  dITP => 2'-Deoxyinosine 5'-phosphate. dITP + H2O <=> 2'-Deoxyinosine 5'-phosphate + Diphosphate (R03531, EC 3.6.1.66). Catalysed by XTP/dITP diphosphohydrolase: CAFEL_08810.
  2'-Deoxyinosine 5'-phosphate => Deoxyinosine. 2'-Deoxyinosine 5'-phosphate + H2O <=> Deoxyinosine + Orthophosphate (R12958, EC 3.1.3.5). Catalysed by 5'-nucleotidase: yhcR1, yhcR2; 5'-nucleotidase: nagD.
  IDP <=> ITP. ATP + IDP <=> ADP + ITP (R00722, EC 2.7.4.6). Catalysed by nucleoside-diphosphate kinase: ndk.
  dAMP <=> dADP. ATP + dAMP <=> ADP + dADP (R01547, EC 2.7.4.3). Catalysed by adenylate kinase: adk.
  dAMP => Deoxyadenosine. dAMP + H2O <=> Deoxyadenosine + Orthophosphate (R02088, EC 3.1.3.5). Catalysed by 5'-nucleotidase: yhcR1, yhcR2; 5'-nucleotidase: nagD.

## Modules complete in this genome
  Adenine ribonucleotide biosynthesis, IMP => ADP,ATP (M00049)
  Guanine ribonucleotide biosynthesis, IMP => GDP,GTP (M00050)
  Deoxyribonucleotide biosynthesis, ADP/GDP/CDP/UDP => dATP/dGTP/dCTP/dUTP (M00053)
  Pyrimidine deoxyribonucleotide biosynthesis, UDP => dTTP (M00938)
